Tryptophan metabolism in Ilyobacter polytropus (strain DSM 2926 / CuHBu1)
Subsystem of Path2Models BMID000000140881, a genome-scale metabolic model of Ilyobacter polytropus (strain DSM 2926 / CuHBu1). It holds 5 reactions and 7 genes.
The model assigns no subsystems; reactions are grouped by the KEGG pathway of their KEGG reaction, so a group may be only a fragment of its pathway. Arrows are two-way because the pipeline did not curate directions.

reaction | equation | compartment | EC | gene rule | PMID
Acetyl-CoA:acetyl-CoA C-acetyltransferase | CoA + acetoacetyl-CoA(4-) <-> 2 acetyl-CoA(4-) | intracellular | 2.3.1.16, 2.3.1.9 | Ilyop_0275 or Ilyop_2113 | -
(S)-3-Hydroxybutanoyl-CoA:NAD+ oxidoreductase | H(+) + NADH(2-) + acetoacetyl-CoA(4-) <-> (S)-3-hydroxybutanoyl-CoA(4-) + NAD(+) | intracellular | 1.1.1.157, 1.1.1.211, 1.1.1.35 | Ilyop_0141 | -
(S)-3-Hydroxybutanoyl-CoA hydro-lyase | H2O + crotonoyl-CoA(4-) <-> (S)-3-hydroxybutanoyl-CoA(4-) | intracellular | 4.2.1.-, 4.2.1.116, 4.2.1.17, 4.2.1.55 | Ilyop_0276 or Ilyop_2910 | -
R04293 | H2O + quinolinate(2-) <-> cis,cis-2-amino-3-(3-oxoprop-1-enyl)but-2-enedioate | intracellular | - | - | -
3-Indoleacetonitrile aminohydrolase | H(+) + indole-3-acetonitrile + 2 H2O <-> H(+) + NH4(+) + indole-3-acetate | intracellular | 3.5.5.1 | MetaCyc_GJ9I_86_MONOMER or MetaCyc_GJ9I_1884_MONOMER | -